Organism: Homo sapiens
Category: Metabolic

Steps:
1. NADH + Dihydroxyacetone phosphate + Hydrogen Ion => NAD + Glycerol 3-phosphate; catalysed by Glycerol-3-phosphate dehydrogenase [NAD(+)], cytoplasmic (GPD1)
2. Docosanoyl-CoA + Glycerol 3-phosphate => Coenzyme A + LPA(22:0/0:0); catalysed by Glycerol-3-phosphate acyltransferase 1, mitochondrial (GPAM)
3. Anteisopentacosanoyl-CoA + LPA(22:0/0:0) => Coenzyme A + PA(22:0/a-25:0); catalysed by 1-acyl-sn-glycerol-3-phosphate acyltransferase alpha (AGPAT1)
4. Water + PA(22:0/a-25:0) => DG(22:0/a-25:0/0:0) + Phosphate; catalysed by Phosphatidate phosphatase LPIN1 (LPIN1)
5. DG(22:0/a-25:0/0:0) + Isodocosanoyl-CoA => Coenzyme A + TG(22:0/a-25:0/i-22:0); catalysed by Diacylglycerol O-acyltransferase 1 (DGAT1)

Linked pathways:
Glycolysis via Dihydroxyacetone phosphate

Proteins:
Glycerol-3-phosphate acyltransferase 1, mitochondrial (GPAM, Q9HCL2); Glycerol-3-phosphate dehydrogenase [NAD(+)], cytoplasmic (GPD1, P21695); 1-acyl-sn-glycerol-3-phosphate acyltransferase alpha (AGPAT1, Q99943); Diacylglycerol O-acyltransferase 1 (DGAT1, O75907); Phosphatidate phosphatase LPIN1 (LPIN1, Q14693)

Metabolites:
Anteisopentacosanoyl-CoA; Coenzyme A; DG(22:0/a-25:0/0:0); Dihydroxyacetone phosphate; Docosanoyl-CoA; Glycerol 3-phosphate; Hydrogen Ion; Isodocosanoyl-CoA; LPA(22:0/0:0); NAD; NADH; PA(22:0/a-25:0); Phosphate; TG(22:0/a-25:0/i-22:0); Water

Summary:
A triglyceride (TG, triacylglycerol, TAG, or triacylglyceride) is an ester derived from glycerol and three fatty acids. Triglycerides are the main constituents of body fat in humans and other animals, as well as vegetable fat. They are also present in the blood to enable the bidirectional transference of adipose fat and blood glucose from the liver, and are a major component of human skin oils. (Wikipedia) De novo biosynthesis of triglycerides is also known as the phosphatidic acid pathway, and it is mainly associated with the liver and adipose tissue. All membrane-localized enzymes are coloured dark green in the image. First, dihydroxyacetone phosphate (or glycerone phosphate) from glycolysis is used by the cytosolic enzyme glycerol-3-phosphate dehydrogenase [NAD(+)] to synthesize sn-glycerol 3-phosphate. Second, the mitochondrial outer membrane enzyme glycerol-3-phosphate acyltransferase esterifies an acyl-group to the sn-1 position of sn-glycerol 3-phosphate to form 1-acyl-sn-glycerol 3-phosphate (lysophosphatidic acid or LPA). The next three steps are localized to the endoplasmic reticulum membrane. The enzyme 1-acyl-sn-glycerol-3-phosphate acyltransferase converts LPA into phosphatidic acid (1,2-diacyl-sn-glycerol 3-phosphate) by esterifying an acyl-group to the sn-2 position of the glycerol backbone. Next, magnesium-dependent phosphatidate phosphatase catalyzes the conversion of phosphatidic acid into diacylglycerol. Last, the enzyme diacylglycerol O-acyltransferase synthesizes triacylglycerol from diacylglycerol and a fatty acyl-CoA.

References:
PMID 18238778, PMID 21873652, PMID 16214399, PMID 8944226, PMID 24549054, PMID 7772607, PMID 14702039, PMID 17974005

Pathway: De Novo Triacylglycerol Biosynthesis TG(22:0/a-25:0/i-22:0) (SMP0036477, PW037379)